Citric Acid Cycle in an organism or community that the file does not name
Subsystem of ModelinRefCondition_glu5sa_c (bgoli/cbmpy-dev), a genome-scale metabolic model of an organism or community that the file does not name. It holds 7 reactions.
The model file names no subsystems; reactions are grouped by the subsystem or pathway that their identifiers have in BiGG, VMH, KEGG or MetaCyc, so a group may be only a fragment of its pathway.

1. isocitrate dehydrogenase (NADP) (ICDHy)
   NADP+ + Isocitrate => CO2 + NADPH + 2-Oxoglutarate  (cytosol)

2. 2 oxoglutarate decarboxylase (OXGDC), EC 4.1.1.71
   2-Oxoglutarate + H+ => CO2 + Succinic semialdehyde  (cytosol)

3. Succinate dehydrogenase (SUCD1), EC 1.3.5.1
   Succinate [cytosol] + FAD [cytosol] <=> FADH2 [extracellular space] + Fumarate [cytosol]

4. fumarase (FUM), EC 4.2.1.2
   H2O + Fumarate <=> L-Malate  (cytosol)

5. malate dehydrogenase (MDH), EC 1.1.1.299, 1.1.1.37
   NAD+ + L-Malate <=> H+ + NADH + Oxaloacetate  (cytosol)

6. citrate synthase (CS), EC 2.3.3.1, 2.3.3.16, 2.3.3.3
   H2O + Acetyl-CoA + Oxaloacetate => H+ + CoA + Citrate  (cytosol)

7. succinyl-CoA synthetase (ADP-forming) (SUCOAS), EC 6.2.1.5
   ATP + CoA + Succinate <=> ADP + Phosphate + Succinyl-CoA  (cytosol)